De Novo Triacylglycerol Biosynthesis TG(18:3(6Z,9Z,12Z)/24:1(15Z)/22:4(7Z,10Z,13Z,16Z)) (SMP0024581, PW025456)

Organism: Homo sapiens
Category: Metabolite Pathway / Metabolic

Summary:
A triglyceride (TG, triacylglycerol, TAG, or triacylglyceride) is an ester derived from glycerol and three fatty acids. Triglycerides are the main constituents of body fat in humans and other animals, as well as vegetable fat. They are also present in the blood to enable the bidirectional transference of adipose fat and blood glucose from the liver, and are a major component of human skin oils. (Wikipedia) De novo biosynthesis of triglycerides is also known as the phosphatidic acid pathway, and it is mainly associated with the liver and adipose tissue. All membrane-localized enzymes are coloured dark green in the image. First, dihydroxyacetone phosphate (or glycerone phosphate) from glycolysis is used by the cytosolic enzyme glycerol-3-phosphate dehydrogenase [NAD(+)] to synthesize sn-glycerol 3-phosphate. Second, the mitochondrial outer membrane enzyme glycerol-3-phosphate acyltransferase esterifies an acyl-group to the sn-1 position of sn-glycerol 3-phosphate to form 1-acyl-sn-glycerol 3-phosphate (lysophosphatidic acid or LPA). The next three steps are localized to the endoplasmic reticulum membrane. The enzyme 1-acyl-sn-glycerol-3-phosphate acyltransferase converts LPA into phosphatidic acid (1,2-diacyl-sn-glycerol 3-phosphate) by esterifying an acyl-group to the sn-2 position of the glycerol backbone. Next, magnesium-dependent phosphatidate phosphatase catalyzes the conversion of phosphatidic acid into diacylglycerol. Last, the enzyme diacylglycerol O-acyltransferase synthesizes triacylglycerol from diacylglycerol and a fatty acyl-CoA.

Reactions and transport:
1. NADH + Dihydroxyacetone phosphate + Hydrogen Ion => NAD + Glycerol 3-phosphate; catalyst: Glycerol-3-phosphate dehydrogenase [NAD(+)], cytoplasmic (GPD1)
2. gamma-Linolenoyl-CoA + Glycerol 3-phosphate => Coenzyme A + LPA(18:3(6Z,9Z,12Z)/0:0); catalyst: Glycerol-3-phosphate acyltransferase 1, mitochondrial (GPAM)
3. Nervonoyl-CoA + LPA(18:3(6Z,9Z,12Z)/0:0) => Coenzyme A + PA(18:3(6Z,9Z,12Z)/24:1(15Z)); catalyst: 1-acyl-sn-glycerol-3-phosphate acyltransferase alpha (AGPAT1)
4. Water + PA(18:3(6Z,9Z,12Z)/24:1(15Z)) => DG(18:3(6Z,9Z,12Z)/24:1(15Z)/0:0) + Phosphate; catalyst: Phosphatidate phosphatase LPIN1 (LPIN1)
5. DG(18:3(6Z,9Z,12Z)/24:1(15Z)/0:0) + Adrenoyl-CoA => Coenzyme A + TG(18:3(6Z,9Z,12Z)/24:1(15Z)/22:4(7Z,10Z,13Z,16Z)); catalyst: Diacylglycerol O-acyltransferase 1 (DGAT1)

Linked pathways:
Glycolysis via Dihydroxyacetone phosphate

Proteins:
Glycerol-3-phosphate acyltransferase 1, mitochondrial (GPAM, Q9HCL2); Glycerol-3-phosphate dehydrogenase [NAD(+)], cytoplasmic (GPD1, P21695); 1-acyl-sn-glycerol-3-phosphate acyltransferase alpha (AGPAT1, Q99943); Diacylglycerol O-acyltransferase 1 (DGAT1, O75907); Phosphatidate phosphatase LPIN1 (LPIN1, Q14693)

Metabolites:
Adrenoyl-CoA; Coenzyme A; DG(18:3(6Z,9Z,12Z)/24:1(15Z)/0:0); Dihydroxyacetone phosphate; Glycerol 3-phosphate; Hydrogen Ion; LPA(18:3(6Z,9Z,12Z)/0:0); NAD; NADH; Nervonoyl-CoA; PA(18:3(6Z,9Z,12Z)/24:1(15Z)); Phosphate; TG(18:3(6Z,9Z,12Z)/24:1(15Z)/22:4(7Z,10Z,13Z,16Z)); Water; gamma-Linolenoyl-CoA

References:
PMID 18238778, PMID 21873652, PMID 16214399, PMID 8944226, PMID 24549054, PMID 7772607, PMID 14702039, PMID 17974005